NP_bin_42_pep (JianfengLiu1/Biohydrogen_GEMs_iMeta), a genome-scale metabolic model of an organism or community that the file does not name: subsystems with one or two reactions
The model file names no subsystems; reactions are grouped by the subsystem or pathway that their identifiers have in BiGG, VMH, KEGG or MetaCyc, so a group may be only a fragment of its pathway.

- (R)-Propane-1,2-diol → H2O + Propanal in the cytosol. R Propane 1 2 diol dehydratase, no gene assigned.
- Coenzyme A + Nicotinamide adenine dinucleotide + Propanal → H+ + Nicotinamide adenine dinucleotide - reduced + Propanoyl-CoA in the cytosol. Methylmalonate-semialdehyde dehydrogenase (propanol) (EC 1.2.1.87), encoded by NP_bin_42_GM001415.
Subsystem: 1 2 Propanediol Catabolism

- Coenzyme A + H2O → 2 H+ + Pantetheine 4'-phosphate + Adenosine 3',5'-bisphosphate in the cytosol. Acyl Carrier Protein Synthase (EC 3.6.1.-), no gene assigned.
Subsystem: Vitamins and Cofactor Biosynthesis

- ATP + Coenzyme A + Propionate (n-C3:0) → AMP + Propanoyl-CoA + Diphosphate in the cytosol. Acetyl-CoA synthase (propionate) (EC 6.2.1.17), encoded by NP_bin_42_GM001529.
Subsystem: Propanoate metabolism

- R Acetoin + Coenzyme A + Nicotinamide adenine dinucleotide → Acetaldehyde + Acetyl-CoA + H+ + Nicotinamide adenine dinucleotide - reduced in the cytosol. Acetoin dehydrogenase, encoded by NP_bin_42_GM001846.
Subsystem: Alternate Carbon, Butanediol Metabolism

- ATP + Deoxycytidine → ADP + DCMP + H+ in the cytosol. Deoxycytidine kinase (EC 2.7.1.145, 2.7.1.213, 2.7.1.74), encoded by NP_bin_42_GM001888.
- ATP + 2-(Formamido)-N1-(5-phospho-D-ribosyl)acetamidine → ADP + 5-amino-1-(5-phospho-D-ribosyl)imidazole + H+ + Phosphate in the cytosol. Phosphoribosylaminoimidazole synthetase (EC 6.3.3.1), encoded by NP_bin_42_GM001655.
Subsystem: Nucleotides and nucleic acids

- Adenosine + DGTP → AMP + DGDP + H+ in the cytosol. Adenosine kinase, no gene assigned.
Subsystem: Purine synthesis

- 5-amino-1-(5-phospho-D-ribosyl)imidazole + CO2 ⇌ 5-amino-1-(5-phospho-D-ribosyl)imidazole-4-carboxylate + H+ in the cytosol. Phosphoribosylaminoimidazole carboxylase (EC 4.1.1.21), encoded by NP_bin_42_GM001654.
Subsystem: IMP Biosynthesis

- Reduced FMN + O2 + Taurine → Aminoacetaldehyde + FMN C17H19N4O9P + H2O + H+ + Sulfite in the cytosol. FMNH2 dependent monooxygenase, no gene assigned.
- Aminoacetaldehyde + H2O + Nicotinamide adenine dinucleotide ⇌ Glycine + 2 H+ + Nicotinamide adenine dinucleotide - reduced in the cytosol. Aminoacetaldehyde oxidation, no gene assigned.
Subsystem: Sulfur metabolism

- L-Arabinose + H+ + Nicotinamide adenine dinucleotide phosphate - reduced → L Arabinitol + Nicotinamide adenine dinucleotide phosphate in the cytosol. Arabinose reductase (EC 1.1.1.2, 1.1.1.21), encoded by NP_bin_42_GM000559.
- ATP + D-Ribulose → ADP + H+ + D-Ribulose 5-phosphate in the cytosol. D-ribulokinase (D-ribulose) (EC 2.7.1.16, 2.7.1.47), encoded by NP_bin_42_GM000382.
Subsystem: Pentose and glucuronate interconversions

- Coenzyme A + 4 H+ + O-Succinylbenzoyl-CoA ⇌ Benzoyl-CoA + Succinyl-CoA in the cytosol. Benzoylsuccinyl-CoA thiolase, no gene assigned.
- Benzoate + 4 H+ + Succinyl-CoA ⇌ Benzoyl-CoA + Succinate in the cytosol. Succinyl:benzoate CoA transferase, no gene assigned.
Subsystem: Aromatic Compound degradation

- Acetoacetate + Butanoyl-CoA → Acetoacetyl-CoA + Butyrate (n-C4:0) in the cytosol. BUTCT2, encoded by NP_bin_42_GM000069 and NP_bin_42_GM000070.
Subsystem: Lysine degradation

- 2 Hydrogen peroxide → 2 H2O + O2 in the cytosol. Catalase (EC 1.11.1.21, 1.11.1.6), encoded by NP_bin_42_GM001762.
- 2 H+ + 2 Superoxide anion → Hydrogen peroxide + O2 in the cytosol. Superoxide dismutase (EC 1.15.1.1), encoded by NP_bin_42_GM001623.
Subsystem: ROS Detoxification

- Cellobiose [extracellular space] + 2 H+ [cytosol] + Phosphoenolpyruvate [cytosol] → Cellobiose 6 phosphate C12H21O14P [cytosol] + Pyruvate [cytosol]. CELLBpts_2, no gene assigned.
- H2O [cytosol] + 2(alpha-D-Mannosyl-6-phosphate)-D-glycerate [extracellular space] + Phosphoenolpyruvate [cytosol] → 3 H+ [cytosol] + 2(alpha-D-Mannosyl-6-phosphate)-D-glycerate [cytosol] + Phosphate [cytosol] + Pyruvate [cytosol]. MAN6Gpts, no gene assigned.
Subsystem: PEP-dependent transporter

- Cellobiose + Phosphate ⇌ D-Glucose 1-phosphate + D-Glucose in the cytosol. Cellobiose phosphorylase (EC 2.4.1.20), encoded by NP_bin_42_GM001421.
Subsystem: Cellulose Metabolism

- ATP + Dihydroxyacetone → ADP + Dihydroxyacetone phosphate + H+ in the cytosol. Dihydroxyacetone kinase (EC 2.7.1.29), no gene assigned.
Subsystem: Glycerolipid metabolism

- 2,3-Dihydrodipicolinate + H+ + Nicotinamide adenine dinucleotide - reduced → Nicotinamide adenine dinucleotide + 2,3,4,5-Tetrahydrodipicolinate in the cytosol. Dihydrodipicolinate reductase (NADH) reversible (EC 1.3.1.26), encoded by NP_bin_42_GM000272.
Subsystem: Lysine biosynthesis

- D-2,3-Diketo 4-deoxy-epi-inositol + H2O → 2-Deoxy-5-keto-D-gluconic acid + H+ in the cytosol. D-2,3-Diketo 4-deoxy-epi-inositol dehydratase (EC 3.7.1), encoded by NP_bin_42_GM001644.
- Coenzyme A + Malonate semialdehyde + Nicotinamide adenine dinucleotide → Acetyl-CoA + CO2 + Nicotinamide adenine dinucleotide - reduced in the cytosol. Methylmalonate-semialdehyde dehydrogenase (malonic semialdehyde) (EC 1.2.1.18, 1.2.1.27), encoded by NP_bin_42_GM001415.
Subsystem: Inositol Metabolism

- L-Methionine ⇌ D-Methionine in the cytosol. Methionine racemase, no gene assigned.
Subsystem: Alternate Carbon and Nitrogen source, D Amino acids Metabolism

- Farnesyl diphosphate + 7 Isopentenyl diphosphate → All trans Decaprenyl diphosphate + 7 Diphosphate in the cytosol. Decaprenyl synthase (EC 2.5.1.91), encoded by NP_bin_42_GM001210.
- All trans Decaprenyl diphosphate + Isopentenyl diphosphate + H+ → Diphosphate + Undecaprenyl diphosphate in the cytosol. Undecaprenyl-diphosphate synthase, encoded by NP_bin_42_GM001210.
Subsystem: Polyprenyl Metabolism

- ATP + Coenzyme A + Tetradecanoate (n-C14:0) → AMP + Diphosphate + Tetradecanoyl-CoA (n-C14:0CoA) in the cytosol. Fatty acid  CoA ligase  tetradecanoate, encoded by NP_bin_42_GM000748 or NP_bin_42_GM001575.
Subsystem: Fatty Acid Degradation

- Iron (Fe3+) + Pyoverdine P putida specific ⇌ Ferrypyoverdine P putida KT2440 specific in the extracellular space. Ferripyoverdine complex formation  P putida KT2440 specific, spontaneous (no gene).
Subsystem: Iron uptake and metabolism

- N1-(5-Phospho-D-ribosyl)glycinamide + H2O + 5,10-Methenyltetrahydrofolate → N2-Formyl-N1-(5-phospho-D-ribosyl)glycinamide + 2 H+ + 5,6,7,8-Tetrahydrofolate in the cytosol. FGFT_1, encoded by NP_bin_42_GM001656.
- S Aminomethyldihydrolipoylprotein CH6NS2X + 5,6,7,8-Tetrahydrofolate → Dihydrolipolprotein H2S2X + 5,10-Methylenetetrahydrofolate + Ammonium in the cytosol. Glycine cleavage complex (EC 2.1.2.10), encoded by NP_bin_42_GM000897 or NP_bin_42_GM000899.
Subsystem: One carbon pool by folate

- Glyceraldehyde 3-phosphate + Nicotinamide adenine dinucleotide + Phosphate → 3-Phospho-D-glyceroyl phosphate + Nicotinamide adenine dinucleotide - reduced + H+ in the cytosol. Glyceraldehyde-3-phosphate dehydrogenase, encoded by NP_bin_42_GM001501.
Subsystem: Energy Production and Conversion

- Glycine + H+ + Lipoylprotein S2X → S Aminomethyldihydrolipoylprotein CH6NS2X + CO2 in the cytosol. Glycine-cleavage complex (EC 1.4.4.2), encoded by (NP_bin_42_GM000896 and NP_bin_42_GM000897) or (NP_bin_42_GM000896 and NP_bin_42_GM000897 and NP_bin_42_GM000898).
- 2-Oxobutanoate + Coenzyme A + Nicotinamide adenine dinucleotide → CO2 + Nicotinamide adenine dinucleotide - reduced + Propanoyl-CoA in the cytosol. 2-Oxobutanoate dehydrogenase, cytosolic, encoded by NP_bin_42_GM001845.
Subsystem: Glycine, serine and threonine metabolism

- Beta-1,3/1,4-glucan (Barley, n=4, Glc beta1->3,4 Glc) + 3 H2O → 4 D-Glucose in the cytosol. Glucan hydrolysis by beta-1,4- and beta-1,3 glucosidase, encoded by NP_bin_42_GM001099.
- Beta-1,3/1,4-glucan (Barley, n=6, Glc beta1->3,4 Glc) + 5 H2O → 6 D-Glucose in the cytosol. Glucan hydrolysis by beta-1,4- and beta-1,3 glucosidase, encoded by NP_bin_42_GM001099.
Subsystem: Glucan Metabolism

- ATP + (R)-Glycerate → 3-Phospho-D-glycerate + ADP + H+ in the cytosol. Glycerate kinase (EC 2.7.1.31), encoded by NP_bin_42_GM001193.
Subsystem: Glyoxylate Metabolism

- H+ + Nicotinamide adenine dinucleotide phosphate - reduced ⇌ Hydrogen + Nicotinamide adenine dinucleotide phosphate in the cytosol. Bidirectional [NiFe] Hydrogenase (EC 1.12.1.3, 1.12.1.5), encoded by NP_bin_42_GM001693.
Subsystem: Hydrogen production

- 2 H+ + Hydroxylamine + Nicotinamide adenine dinucleotide - reduced ⇌ H2O + Nicotinamide adenine dinucleotide + Ammonium in the cytosol. Hydroxylamine reductase (EC 1.7.1.10, 1.7.99.1), encoded by NP_bin_42_GM001937.
Subsystem: Nitrite metabolism

- Isocitrate + Nicotinamide adenine dinucleotide ⇌ 2-Oxoglutarate + CO2 + Nicotinamide adenine dinucleotide - reduced in the cytosol. Isocitrate dehydrogenase (NAD) (EC 1.1.1.286, 1.1.1.41), encoded by NP_bin_42_GM002611.
Subsystem: Citrate cycle (TCA cycle)

- (S)-2-Aceto-2-hydroxybutanoate → (R)-3-Hydroxy-3-methyl-2-oxopentanoate in the cytosol. Ketol-acid reductoisomerase, encoded by NP_bin_42_GM001946.
- (R)-3-Hydroxy-3-methyl-2-oxopentanoate + H+ + Nicotinamide adenine dinucleotide phosphate - reduced → (R)-2,3-Dihydroxy-3-methylpentanoate + Nicotinamide adenine dinucleotide phosphate in the cytosol. Ketol-acid reductoisomerase, (R)-2,3-Dihydroxy-3-methylpentanoate forming, encoded by NP_bin_42_GM001946.
Subsystem: Amino acid metabolism: Valine, Leucine and Isoleucine biosynthesis

- Acetyl-CoA + 20 H+ + 7 Malonyl CoA + 14 Nicotinamide adenine dinucleotide phosphate - reduced → 7 CO2 + 8 Coenzyme A + 6 H2O + Hexadecanoate (n-C16:0) + 14 Nicotinamide adenine dinucleotide phosphate in the cytosol. B-ketoacyl synthetase (palmitate, n-C16:0) (EC 2.3.1.41, 2.3.1.85), encoded by NP_bin_42_GM001449.
Subsystem: Fatty acid elongation

- H2O + Laminaribiose → 2 D-Glucose in the cytosol. Laminaribiase, encoded by NP_bin_42_GM001099.
Subsystem: Laminarine Metabolism

- 2-C-methyl-D-erythritol 2,4-cyclodiphosphate + Reduced ferredoxin + H+ ⇌ Oxidized ferredoxin + 1-hydroxy-2-methyl-2-(E)-butenyl 4-diphosphate + H2O in the cytosol. MECDPDH4E, encoded by NP_bin_42_GM001206.
Subsystem: Terpenoid backbone biosynthesis

- 2-C-methyl-D-erythritol 4-phosphate + CTP + H+ → 4-(cytidine 5'-diphospho)-2-C-methyl-D-erythritol + Diphosphate in the cytosol. 2-C-methyl-D-erythritol 4-phosphate cytidylyltransferase, encoded by NP_bin_42_GM001510.
Subsystem: Cofactor and Prosthetic Group Biosynthesis, Terpenoid backbone biosynthesis

- H2O + Nicotinamide adenine dinucleotide ⇌ AMP + NMN + 2 H+ in the cytosol. NAD diphosphatase, peroxisomal, encoded by NP_bin_42_GM001040.
Subsystem: Lipid Metabolism

- 4.5 H+ [cytosol] + Nicotinamide adenine dinucleotide - reduced [cytosol] + Ubiquinone-8 [cytosol] → 3.5 H+ [extracellular space] + Nicotinamide adenine dinucleotide [cytosol] + Ubiquinol-8 [cytosol]. NADH dehydrogenase (ubiquinone-8 & 3.5 protons) (EC 1.6.5.3), encoded by NP_bin_42_GM001647 and NP_bin_42_GM001694.
Subsystem: Oxidoreduction of electron transfer metabolites

- DUDP + H2O → DUMP + H+ + Phosphate in the cytosol. Nucleoside-diphosphatase (dUDP) (EC 3.6.1.23), encoded by NP_bin_42_GM000037.
- ATP + H+ + Sulfate → Adenosine 5'-phosphosulfate + Diphosphate in the cytosol. Sulfate adenylyltransferase (EC 2.7.7.4), encoded by NP_bin_42_GM002170 or NP_bin_42_GM002172 or (NP_bin_42_GM002171 and NP_bin_42_GM002172).
Subsystem: Nucleotides

- H+ + Ammonia ⇌ Ammonium in the cytosol. Ammomnium proton dissociation, spontaneous (no gene).
Subsystem: Other

- ATP + H2O → ADP + H+ + Phosphate in the cytosol. Nucleoside-triphosphatase (ATP) (EC 3.6.1.15, 3.6.1.3, 3.6.1.5, 3.6.1.8, 3.6.3.1, 3.6.3.10, 3.6.3.11, 3.6.3.12, 3.6.3.14, 3.6.3.15, 3.6.3.16, 3.6.3.17, 3.6.3.18, 3.6.3.19, 3.6.3.2, 3.6.3.20, 3.6.3.21, 3.6.3.22, 3.6.3.23, 3.6.3.24, 3.6.3.25, 3.6.3.26, 3.6.3.27, 3.6.3.28, 3.6.3.29, 3.6.3.3, 3.6.3.30, 3.6.3.31, 3.6.3.32, 3.6.3.33, 3.6.3.34, 3.6.3.35, 3.6.3.36, 3.6.3.37, 3.6.3.38, 3.6.3.39, 3.6.3.4, 3.6.3.40, 3.6.3.41, 3.6.3.42, 3.6.3.43, 3.6.3.44, 3.6.3.46, 3.6.3.47, 3.6.3.48, 3.6.3.49, 3.6.3.5, 3.6.3.50, 3.6.3.51, 3.6.3.52, 3.6.3.53, 3.6.3.54, 3.6.3.6, 3.6.3.7, 3.6.3.8, 3.6.3.9, 3.6.4.1, 3.6.4.10, 3.6.4.11, 3.6.4.12, 3.6.4.13, 3.6.4.2, 3.6.4.3, 3.6.4.4, 3.6.4.5, 3.6.4.6, 3.6.4.7, 3.6.4.8, 3.6.4.9), encoded by NP_bin_42_GM001469 or NP_bin_42_GM002257.
- ATP + H2O → ADP + H+ + Phosphate in the cytosol. ATP maintenance requirement (EC 3.6.1.15, 3.6.1.3, 3.6.1.5), no gene assigned.
Subsystem: Biomass and maintenance functions

- 4-Methyl-2-oxopentanoate + Coenzyme A + Nicotinamide adenine dinucleotide ⇌ CO2 + Isovaleryl-CoA + Nicotinamide adenine dinucleotide - reduced in the cytosol. 2-oxoisovalerate dehydrogenase (acylating; 4-methyl-2-oxopentaoate) (EC 1.2.1.25), encoded by NP_bin_42_GM001845.
- 3-Methyl-2-oxobutanoate + Coenzyme A + Nicotinamide adenine dinucleotide → CO2 + Isobutyryl-CoA + Nicotinamide adenine dinucleotide - reduced in the cytosol. 2-oxoisovalerate dehydrogenase (acylating; 3-methyl-2-oxobutanoate) (EC 1.2.1.25), encoded by NP_bin_42_GM001845.
Subsystem: Valine, leucine and isoleucine degradation

- 2-Oxoglutarate + Pyridoxamine 5'-phosphate → D-Glutamate + Pyridoxal 5'-phosphate in the cytosol. P52O, no gene assigned.
- Pyridoxamine + Pyruvate ⇌ L-Alanine + Pyridoxal in the cytosol. Pyridoxamine-pyruvic transaminase, no gene assigned.
Subsystem: Vitamin B6 metabolism

- S-Acetyldihydrolipoamide + Coenzyme A ⇌ Acetyl-CoA + Dihydrolipoamide in the cytosol. Pyruvate dehydrogenase (dihydrolipoamide) reversible (EC 2.3.1.12, 2.3.1.168), no gene assigned.
Subsystem: Gluconeogenesis

- Dihydrolipoamide + Nicotinamide adenine dinucleotide → H+ + Lipoamide + Nicotinamide adenine dinucleotide - reduced in the cytosol. Pyruvate dehydrogenase (dihydrolipoamide dehydrogenase) reversible (EC 1.8.1.4), encoded by NP_bin_42_GM001845.
Subsystem: TCA cycle

- Alpha-D-Ribose 5-phosphate + Uracil → H2O + Pseudouridine 5 phosphate in the cytosol. Pseudouridylate synthase, encoded by NP_bin_42_GM001272.
Subsystem: Translation

- H2O + Raffinose → D-Fructose + Melibiose in the cytosol. Raffinose hydrolyzing enzyme (EC 3.2.1.26), encoded by NP_bin_42_GM000295.
Subsystem: Raffinose Metabolism

- (R)-Hydroxyhexanoyl-CoA ⇌ H2O + Trans-Hex-2-enoyl-CoA in the cytosol. 3 hydroxyacyl Coa dehydratase   3R  3 hydroxyhexanoyl CoA, no gene assigned.
- (R)-Hydroxyhexanoyl-CoA + H2O → 3 hydroxyhexanoic acid + Coenzyme A + H+ in the cytosol. R hydroxy acyl CoA thioesterase  C60, no gene assigned.
Subsystem: PHAs Metabolism

- L-Malate [cytosol] + Succinate [extracellular space] ⇌ L-Malate [extracellular space] + Succinate [cytosol]. SUCMALt, no gene assigned.
Subsystem: MAL transport

- 3 H2O + Hydrogen sulfide + 3 Nicotinamide adenine dinucleotide phosphate ⇌ 5 H+ + 3 Nicotinamide adenine dinucleotide phosphate - reduced + Sulfite in the cytosol. Sulfite reductase  NADPH2 (EC 1.8.1.2), no gene assigned.
Subsystem: Phosphate and sulfur

- H2O + UDP-N-acetyl-D-glucosamine ⇌ N-Acetyl-D-mannosamine + H+ + UDP in the cytosol. UDP-N-acetyl-D-glucosamine 2-epimerase (Hydrolysis) (EC 3.2.1.183, 5.1.3.14, 5.1.3.7), encoded by NP_bin_42_GM000905.
- UDP-N-acetyl-D-glucosamine ⇌ UDP-N-acetyl-D-galactosamine in the cytosol. UDP-N-acetylglucosamine 4-epimerase (EC 5.1.3.2, 5.1.3.7), no gene assigned.
Subsystem: Aminosugar metabolism

- N-Acetyl-D-glucosamine 1-phosphate + UTP + H+ → Diphosphate + UDP-N-acetyl-D-glucosamine in the cytosol. UDP-N-acetylglucosamine diphosphorylase, encoded by NP_bin_42_GM001097.
- Phosphoenolpyruvate + UDP-N-acetyl-D-glucosamine → Phosphate + UDP-N-acetyl-3-O-(1-carboxyvinyl)-D-glucosamine in the cytosol. UDP-N-acetylglucosamine 1-carboxyvinyltransferase, encoded by NP_bin_42_GM001370.
Subsystem: Cell Wall/Membrane/Envelope Metabolism

- H+ + Nicotinamide adenine dinucleotide - reduced + UDP-N-acetyl-3-O-(1-carboxyvinyl)-D-glucosamine → Nicotinamide adenine dinucleotide + UDP-N-acetylmuramate in the cytosol. UAGHD, encoded by NP_bin_42_GM002553.
Subsystem: Amino sugar and nucleotide sugar metabolism

- 3-Methyl-2-oxobutanoate + Coenzyme A + Oxidized ferredoxin → CO2 + Reduced ferredoxin + H+ + Isobutyryl-CoA in the cytosol. VOR2bE, encoded by NP_bin_42_GM000331.
Subsystem: Stickland Reaction

- Zinc [extracellular space] → Zinc [cytosol]. Cation Diffusion Facilitator (Cdf) Tcdb:2.A.4.2.3, encoded by NP_bin_42_GM000852 or NP_bin_42_GM002336 or NP_bin_42_GM002395.
Subsystem: Channel-type facilitator